One subsystem of AGORA2 Escherichia coli str K 12 substr DH10B, a genome-scale metabolic model of Escherichia coli str K 12 substr DH10B, version 2.01: 1142 reactions (part 1 of 6).

- (S)-propane-1,2-diol [extracellular space] ⇌ (S)-propane-1,2-diol [periplasm]. (S)-propane-1,2-diol diffusion extracellular to periplasm, no gene assigned.
- (S)-propane-1,2-diol [periplasm] ⇌ (S)-propane-1,2-diol [cytosol]. S-Propane-1,2-diol facilitated transport, periplasmatic, no gene assigned.
- 1,5-Diaminopentane [extracellular space] ⇌ 1,5-Diaminopentane [periplasm]. 1,5-Diaminopentane diffusion extracellular to periplasm, no gene assigned.
- 1,5-Diaminopentane [cytosol] + H+ [periplasm] + L-lysine [periplasm] ⇌ 1,5-Diaminopentane [periplasm] + H+ [cytosol] + L-lysine [cytosol]. Lysine/Cadaverine antiporter, periplasmatic, no gene assigned.
- H+ [periplasm] + L-lysine [periplasm] ⇌ H+ [cytosol] + L-lysine [cytosol]. L-lysine reversible transport via proton symport, periplasmatic, no gene assigned.
- H+ [periplasm] + L-lysine [cytosol] → H+ [cytosol] + L-lysine [periplasm]. L-lysine transport out via proton antiport (cytoplasm to extracellular), periplasmatic, no gene assigned.
- L-lysine [extracellular space] ⇌ L-lysine [periplasm]. L-lysine diffusion extracellular to periplasm, no gene assigned.
- 1,5-Diaminopentane [cytosol] → 1,5-Diaminopentane [periplasm]. 1,5-Diaminopentane (cadaverine) export, periplasmatic, no gene assigned.
- 1-hydroxy S-ibuprofen-glucuronide [extracellular space] ⇌ 1-hydroxy S-ibuprofen-glucuronide [periplasm]. 1-hydroxy S-ibuprofen-glucuronide diffusion extracellular to periplasm, no gene assigned.
- 1-hydroxy S-ibuprofen-glucuronide [periplasm] + H+ [periplasm] → 1-hydroxy S-ibuprofen-glucuronide [cytosol] + H+ [cytosol]. Glucuronate transport in via proton symport (in),1-hydroxy S-ibuprofen-glucuronide, periplasmatic, no gene assigned.
- 1-hydroxy S-ibuprofen [cytosol] → 1-hydroxy S-ibuprofen [periplasm]. beta-glucuronidase reaction product export,1-hydroxy S-ibuprofen, periplasmatic, no gene assigned.
- 1-hydroxy S-ibuprofen [extracellular space] ⇌ 1-hydroxy S-ibuprofen [periplasm]. 1-hydroxy S-ibuprofen diffusion extracellular to periplasm, no gene assigned.
- 1-OH-midazolam-glucuronide [extracellular space] ⇌ 1-OH-midazolam-glucuronide [periplasm]. 1-OH-midazolam-glucuronide diffusion extracellular to periplasm, no gene assigned.
- 1-OH-midazolam-glucuronide [periplasm] + H+ [periplasm] → 1-OH-midazolam-glucuronide [cytosol] + H+ [cytosol]. Glucuronate transport in via proton symport 1-OH-midazolam-glucuronide, periplasmatic, no gene assigned.
- 1-OH-midazolam [cytosol] → 1-OH-midazolam [periplasm]. beta-glucuronidase reaction product export 1-OH-midazolam, periplasmatic, no gene assigned.
- 1-OH-midazolam [extracellular space] ⇌ 1-OH-midazolam [periplasm]. 1-OH-midazolam diffusion extracellular to periplasm, no gene assigned.
- 2-Dehydro-3-deoxy-D-gluconate [extracellular space] ⇌ 2-Dehydro-3-deoxy-D-gluconate [periplasm]. 2-Dehydro-3-deoxy-D-gluconate diffusion extracellular to periplasm, no gene assigned.
- 2-Dehydro-3-deoxy-D-gluconate [periplasm] + H+ [periplasm] ⇌ 2-Dehydro-3-deoxy-D-gluconate [cytosol] + H+ [cytosol]. 2-dehydro-3-deoxy-D-gluconate transport via proton symport, reversible, periplasmatic, no gene assigned.
- 2-Demethylmenaquinone 8 [extracellular space] ⇌ 2-Demethylmenaquinone 8 [periplasm]. 2-Demethylmenaquinone 8 diffusion extracellular to periplasm, no gene assigned.
- 2-Demethylmenaquinone 8 [periplasm] + ATP [cytosol] + H2O [cytosol] → 2-Demethylmenaquinone 8 [cytosol] + ADP [cytosol] + H+ [cytosol] + phosphate [cytosol]. 2-Demethylmenaquinone 8 uptake via ABC transporter, periplasmatic, no gene assigned.
- 2-hydroxy-atorvastatin-acyl-glucuronide [extracellular space] ⇌ 2-hydroxy-atorvastatin-acyl-glucuronide [periplasm]. 2-hydroxy-atorvastatin-acyl-glucuronide diffusion extracellular to periplasm, no gene assigned.
- 2-hydroxy-atorvastatin-acyl-glucuronide [periplasm] + H+ [periplasm] → 2-hydroxy-atorvastatin-acyl-glucuronide [cytosol] + H+ [cytosol]. Glucuronate transport in via proton symport 2-hydroxy-atorvastatin-acyl-glucuronide, periplasmatic, no gene assigned.
- 2-hydroxy-atorvastatin-acid / ortho-hydroxy-atorvastatin acid [cytosol] → 2-hydroxy-atorvastatin-acid / ortho-hydroxy-atorvastatin acid [periplasm]. beta-glucuronidase reaction product export 2-hydroxy-atorvastatin-acid / ortho-hydroxy-atorvastatin acid, periplasmatic, no gene assigned.
- 2-hydroxy-atorvastatin-acid / ortho-hydroxy-atorvastatin acid [extracellular space] ⇌ 2-hydroxy-atorvastatin-acid / ortho-hydroxy-atorvastatin acid [periplasm]. 2-hydroxy-atorvastatin-acid / ortho-hydroxy-atorvastatin acid diffusion extracellular to periplasm, no gene assigned.
- 2-hydroxy-atorvastatin-lactone-glucuronide [extracellular space] ⇌ 2-hydroxy-atorvastatin-lactone-glucuronide [periplasm]. 2-hydroxy-atorvastatin-lactone-glucuronide diffusion extracellular to periplasm, no gene assigned.
- 2-hydroxy-atorvastatin-lactone-glucuronide [periplasm] + H+ [periplasm] → 2-hydroxy-atorvastatin-lactone-glucuronide [cytosol] + H+ [cytosol]. Glucuronate transport in via proton symport 2-hydroxy-atorvastatin-lactone-glucuronide, periplasmatic, no gene assigned.
- 2-hydroxy-atorvastatin-lactone / ortho-hydroxy-atorvastatin lactone [cytosol] → 2-hydroxy-atorvastatin-lactone / ortho-hydroxy-atorvastatin lactone [periplasm]. beta-glucuronidase reaction product export 2-hydroxy-atorvastatin-lactone / ortho-hydroxy-atorvastatin lactone, periplasmatic, no gene assigned.
- 2-hydroxy-atorvastatin-lactone / ortho-hydroxy-atorvastatin lactone [extracellular space] ⇌ 2-hydroxy-atorvastatin-lactone / ortho-hydroxy-atorvastatin lactone [periplasm]. 2-hydroxy-atorvastatin-lactone / ortho-hydroxy-atorvastatin lactone diffusion extracellular to periplasm, no gene assigned.
- 2-hydroxy S-ibuprofen-glucuronide [extracellular space] ⇌ 2-hydroxy S-ibuprofen-glucuronide [periplasm]. 2-hydroxy S-ibuprofen-glucuronide diffusion extracellular to periplasm, no gene assigned.
- 2-hydroxy S-ibuprofen-glucuronide [periplasm] + H+ [periplasm] → 2-hydroxy S-ibuprofen-glucuronide [cytosol] + H+ [cytosol]. Glucuronate transport in via proton symport (in),2-hydroxy S-ibuprofen-glucuronide, periplasmatic, no gene assigned.
- 2-hydroxy-S-ibuprofen [cytosol] → 2-hydroxy-S-ibuprofen [periplasm]. beta-glucuronidase reaction product export,2-hydroxy-S-ibuprofen, periplasmatic, no gene assigned.
- 2-hydroxy-S-ibuprofen [extracellular space] ⇌ 2-hydroxy-S-ibuprofen [periplasm]. 2-hydroxy-S-ibuprofen diffusion extracellular to periplasm, no gene assigned.
- 2-Oxobutanoate [extracellular space] ⇌ 2-Oxobutanoate [periplasm]. 2-Oxobutanoate diffusion extracellular to periplasm, no gene assigned.
- 2-Oxobutanoate [periplasm] + H+ [periplasm] ⇌ 2-Oxobutanoate [cytosol] + H+ [cytosol]. 2-Oxobutanoate transport via proton symport, reversible, periplasmatic, no gene assigned.
- 2-Hydroxy Carbamazepine Glucuronide [extracellular space] ⇌ 2-Hydroxy Carbamazepine Glucuronide [periplasm]. 2-Hydroxy Carbamazepine Glucuronide diffusion extracellular to periplasm, no gene assigned.
- 2-Hydroxy Carbamazepine Glucuronide [periplasm] + H+ [periplasm] → 2-Hydroxy Carbamazepine Glucuronide [cytosol] + H+ [cytosol]. Glucuronate transport in via proton symport 2-Hydroxy Carbamazepine Glucuronide, periplasmatic, no gene assigned.
- 2-Hydroxycarbamazepine [cytosol] → 2-Hydroxycarbamazepine [periplasm]. beta-glucuronidase reaction product export 2-Hydroxycarbamazepine, periplasmatic, no gene assigned.
- 2-Hydroxycarbamazepine [extracellular space] ⇌ 2-Hydroxycarbamazepine [periplasm]. 2-Hydroxycarbamazepine diffusion extracellular to periplasm, no gene assigned.
- 2-Hydroxymetronidazole Glucuronide [extracellular space] ⇌ 2-Hydroxymetronidazole Glucuronide [periplasm]. 2-Hydroxymetronidazole Glucuronide diffusion extracellular to periplasm, no gene assigned.
- 2-Hydroxymetronidazole Glucuronide [periplasm] + H+ [periplasm] → 2-Hydroxymetronidazole Glucuronide [cytosol] + H+ [cytosol]. Glucuronate transport in via proton symport 2-Hydroxymetronidazole Glucuronide, periplasmatic, no gene assigned.
- 2-Hydroxymetronidazole [cytosol] → 2-Hydroxymetronidazole [periplasm]. beta-glucuronidase reaction product export 2-Hydroxymetronidazole, periplasmatic, no gene assigned.
- 2-Hydroxymetronidazole [extracellular space] ⇌ 2-Hydroxymetronidazole [periplasm]. 2-Hydroxymetronidazole diffusion extracellular to periplasm, no gene assigned.
- L-dopa [extracellular space] ⇌ L-dopa [periplasm]. L-dopa diffusion extracellular to periplasm, no gene assigned.
- L-dopa [periplasm] + Dopamine [cytosol] ⇌ L-dopa [cytosol] + Dopamine [periplasm]. L-Dopa/Dopamine antiport, periplasmatic, no gene assigned.
- Dopamine [extracellular space] ⇌ Dopamine [periplasm]. Dopamine diffusion extracellular to periplasm, no gene assigned.
- 3-hydroxy S-ibuprofen-glucuronide [extracellular space] ⇌ 3-hydroxy S-ibuprofen-glucuronide [periplasm]. 3-hydroxy S-ibuprofen-glucuronide diffusion extracellular to periplasm, no gene assigned.
- 3-hydroxy S-ibuprofen-glucuronide [periplasm] + H+ [periplasm] → 3-hydroxy S-ibuprofen-glucuronide [cytosol] + H+ [cytosol]. Glucuronate transport in via proton symport (in),3-hydroxy S-ibuprofen-glucuronide, periplasmatic, no gene assigned.
- 3-hydroxy S-ibuprofen [cytosol] → 3-hydroxy S-ibuprofen [periplasm]. beta-glucuronidase reaction product export,3-hydroxy S-ibuprofen, periplasmatic, no gene assigned.
- 3-hydroxy S-ibuprofen [extracellular space] ⇌ 3-hydroxy S-ibuprofen [periplasm]. 3-hydroxy S-ibuprofen diffusion extracellular to periplasm, no gene assigned.
- 3-methoxy-acetaminophen [cytosol] → 3-methoxy-acetaminophen [periplasm]. beta-glucuronidase reaction product export 3-methoxy-acetaminophen, periplasmatic, no gene assigned.
- 3-methoxy-acetaminophen [extracellular space] ⇌ 3-methoxy-acetaminophen [periplasm]. 3-methoxy-acetaminophen diffusion extracellular to periplasm, no gene assigned.
- 3-Hydroxy Carbamazepine Glucuronide [extracellular space] ⇌ 3-Hydroxy Carbamazepine Glucuronide [periplasm]. 3-Hydroxy Carbamazepine Glucuronide diffusion extracellular to periplasm, no gene assigned.
- 3-Hydroxy Carbamazepine Glucuronide [periplasm] + H+ [periplasm] → 3-Hydroxy Carbamazepine Glucuronide [cytosol] + H+ [cytosol]. Glucuronate transport in via proton symport 3-Hydroxy Carbamazepine Glucuronide, periplasmatic, no gene assigned.
- 3-Hydroxycarbamazepine [cytosol] → 3-Hydroxycarbamazepine [periplasm]. beta-glucuronidase reaction product export 3-Hydroxycarbamazepine, periplasmatic, no gene assigned.
- 3-Hydroxycarbamazepine [extracellular space] ⇌ 3-Hydroxycarbamazepine [periplasm]. 3-Hydroxycarbamazepine diffusion extracellular to periplasm, no gene assigned.
- 3-Hydroxydesloratadine Glucuronide [extracellular space] ⇌ 3-Hydroxydesloratadine Glucuronide [periplasm]. 3-Hydroxydesloratadine Glucuronide diffusion extracellular to periplasm, no gene assigned.
- 3-Hydroxydesloratadine Glucuronide [periplasm] + H+ [periplasm] → 3-Hydroxydesloratadine Glucuronide [cytosol] + H+ [cytosol]. Glucuronate transport in via proton symport 3-Hydroxydesloratadine Glucuronide, periplasmatic, no gene assigned.
- 3-Hydroxydesloratadine [cytosol] → 3-Hydroxydesloratadine [periplasm]. beta-glucuronidase reaction product export 3-Hydroxydesloratadine, periplasmatic, no gene assigned.
- 3-Hydroxydesloratadine [extracellular space] ⇌ 3-Hydroxydesloratadine [periplasm]. 3-Hydroxydesloratadine diffusion extracellular to periplasm, no gene assigned.
- 3-Hydroxy N-Desethylamiodarone Glucuronide (3-Hydroxy_MDEA_Glc) (M15) [extracellular space] ⇌ 3-Hydroxy N-Desethylamiodarone Glucuronide (3-Hydroxy_MDEA_Glc) (M15) [periplasm]. 3-Hydroxy N-Desethylamiodarone Glucuronide (3-Hydroxy_MDEA_Glc) (M15) diffusion extracellular to periplasm, no gene assigned.
- 3-Hydroxy N-Desethylamiodarone Glucuronide (3-Hydroxy_MDEA_Glc) (M15) [periplasm] + H+ [periplasm] → 3-Hydroxy N-Desethylamiodarone Glucuronide (3-Hydroxy_MDEA_Glc) (M15) [cytosol] + H+ [cytosol]. Glucuronate transport in via proton symport 3-Hydroxy N-Desethylamiodarone Glucuronide (3-Hydroxy_MDEA_Glc) (M15), periplasmatic, no gene assigned.
- 3-Hydroxy N-Desethylamiodarone (3-Hydroxy_MDEA) (M8) [cytosol] → 3-Hydroxy N-Desethylamiodarone (3-Hydroxy_MDEA) (M8) [periplasm]. beta-glucuronidase reaction product export 3-Hydroxy N-Desethylamiodarone (3-Hydroxy_MDEA) (M8), periplasmatic, no gene assigned.
- 3-Hydroxy N-Desethylamiodarone (3-Hydroxy_MDEA) (M8) [extracellular space] ⇌ 3-Hydroxy N-Desethylamiodarone (3-Hydroxy_MDEA) (M8) [periplasm]. 3-Hydroxy N-Desethylamiodarone (3-Hydroxy_MDEA) (M8) diffusion extracellular to periplasm, no gene assigned.
- 3-Hydroxymorphinan O-Glucuronide [extracellular space] ⇌ 3-Hydroxymorphinan O-Glucuronide [periplasm]. 3-Hydroxymorphinan O-Glucuronide diffusion extracellular to periplasm, no gene assigned.
- 3-Hydroxymorphinan O-Glucuronide [periplasm] + H+ [periplasm] → 3-Hydroxymorphinan O-Glucuronide [cytosol] + H+ [cytosol]. Glucuronate transport in via proton symport 3-Hydroxymorphinan O-Glucuronide, periplasmatic, no gene assigned.
- 3-Hydroxymorphinan [cytosol] → 3-Hydroxymorphinan [periplasm]. beta-glucuronidase reaction product export 3-Hydroxymorphinan, periplasmatic, no gene assigned.
- 3-Hydroxymorphinan [extracellular space] ⇌ 3-Hydroxymorphinan [periplasm]. 3-Hydroxymorphinan diffusion extracellular to periplasm, no gene assigned.
- 4-Aminobutanoate [extracellular space] ⇌ 4-Aminobutanoate [periplasm]. 4-Aminobutanoate diffusion extracellular to periplasm, no gene assigned.
- 4-Aminobutanoate [periplasm] + H+ [periplasm] → 4-Aminobutanoate [cytosol] + H+ [cytosol]. 4-aminobutyrate reversible transport in via proton symport, irreversible, periplasmatic, no gene assigned.
- 4-Aminobutanoate [cytosol] + L-glutamate [periplasm] ⇌ 4-Aminobutanoate [periplasm] + L-glutamate [cytosol]. 4-aminobutyrate/glutamate antiport, periplasmatic, no gene assigned.
- 4-Aminobenzoate [extracellular space] ⇌ 4-Aminobenzoate [periplasm]. 4-Aminobenzoate diffusion extracellular to periplasm, no gene assigned.
- 4-Aminobenzoate [periplasm] + H+ [periplasm] → 4-Aminobenzoate [cytosol] + H+ [cytosol]. 4-aminobenzoic acid transport via proton symport, periplasmatic, no gene assigned.
- 4-Dehydroxytempol 1-O-Glucuronide [extracellular space] ⇌ 4-Dehydroxytempol 1-O-Glucuronide [periplasm]. 4-Dehydroxytempol 1-O-Glucuronide diffusion extracellular to periplasm, no gene assigned.
- 4-Dehydroxytempol 1-O-Glucuronide [periplasm] + H+ [periplasm] → 4-Dehydroxytempol 1-O-Glucuronide [cytosol] + H+ [cytosol]. Glucuronate transport in via proton symport 4-Dehydroxytempol 1-O-Glucuronide, periplasmatic, no gene assigned.
- 4-Dehydroxytempol [cytosol] → 4-Dehydroxytempol [periplasm]. beta-glucuronidase reaction product export 4-Dehydroxytempol, periplasmatic, no gene assigned.
- 4-Dehydroxytempol [extracellular space] ⇌ 4-Dehydroxytempol [periplasm]. 4-Dehydroxytempol diffusion extracellular to periplasm, no gene assigned.
- 4-OH-midazolam-glucuronide [extracellular space] ⇌ 4-OH-midazolam-glucuronide [periplasm]. 4-OH-midazolam-glucuronide diffusion extracellular to periplasm, no gene assigned.
- 4-OH-midazolam-glucuronide [periplasm] + H+ [periplasm] → 4-OH-midazolam-glucuronide [cytosol] + H+ [cytosol]. Glucuronate transport in via proton symport 4-OH-midazolam-glucuronide, periplasmatic, no gene assigned.
- 4-OH-midazolam [cytosol] → 4-OH-midazolam [periplasm]. beta-glucuronidase reaction product export 4-OH-midazolam, periplasmatic, no gene assigned.
- 4-OH-midazolam [extracellular space] ⇌ 4-OH-midazolam [periplasm]. 4-OH-midazolam diffusion extracellular to periplasm, no gene assigned.
- 4-Hydroxydiclofenac Glucuronide [extracellular space] ⇌ 4-Hydroxydiclofenac Glucuronide [periplasm]. 4-Hydroxydiclofenac Glucuronide diffusion extracellular to periplasm, no gene assigned.
- 4-Hydroxydiclofenac Glucuronide [periplasm] + H+ [periplasm] → 4-Hydroxydiclofenac Glucuronide [cytosol] + H+ [cytosol]. Glucuronate transport in via proton symport 4-Hydroxydiclofenac Glucuronide, periplasmatic, no gene assigned.
- 4-Hydroxydiclofenac [cytosol] → 4-Hydroxydiclofenac [periplasm]. beta-glucuronidase reaction product export 4-Hydroxydiclofenac, periplasmatic, no gene assigned.
- 4-Hydroxydiclofenac [extracellular space] ⇌ 4-Hydroxydiclofenac [periplasm]. 4-Hydroxydiclofenac diffusion extracellular to periplasm, no gene assigned.
- 4-Hydroxybenzyl Ketoprofen Glucuronide [extracellular space] ⇌ 4-Hydroxybenzyl Ketoprofen Glucuronide [periplasm]. 4-Hydroxybenzyl Ketoprofen Glucuronide diffusion extracellular to periplasm, no gene assigned.
- 4-Hydroxybenzyl Ketoprofen Glucuronide [periplasm] + H+ [periplasm] → 4-Hydroxybenzyl Ketoprofen Glucuronide [cytosol] + H+ [cytosol]. Glucuronate transport in via proton symport 4-Hydroxybenzyl Ketoprofen Glucuronide, periplasmatic, no gene assigned.
- 4-Hydroxybenzyl Ketoprofen [cytosol] → 4-Hydroxybenzyl Ketoprofen [periplasm]. beta-glucuronidase reaction product export 4-Hydroxybenzyl Ketoprofen, periplasmatic, no gene assigned.
- 4-Hydroxybenzyl Ketoprofen [extracellular space] ⇌ 4-Hydroxybenzyl Ketoprofen [periplasm]. 4-Hydroxybenzyl Ketoprofen diffusion extracellular to periplasm, no gene assigned.
- 4-Hydroxy Levamisole Glucuronide [extracellular space] ⇌ 4-Hydroxy Levamisole Glucuronide [periplasm]. 4-Hydroxy Levamisole Glucuronide diffusion extracellular to periplasm, no gene assigned.
- 4-Hydroxy Levamisole Glucuronide [periplasm] + H+ [periplasm] → 4-Hydroxy Levamisole Glucuronide [cytosol] + H+ [cytosol]. Glucuronate transport in via proton symport 4-Hydroxy Levamisole Glucuronide, periplasmatic, no gene assigned.
- 4-Hydroxy Levamisole (M1) [cytosol] → 4-Hydroxy Levamisole (M1) [periplasm]. beta-glucuronidase reaction product export 4-Hydroxy Levamisole (M1), periplasmatic, no gene assigned.
- 4-Hydroxy Levamisole (M1) [extracellular space] ⇌ 4-Hydroxy Levamisole (M1) [periplasm]. 4-Hydroxy Levamisole (M1) diffusion extracellular to periplasm, no gene assigned.
- 4-Hydroxymethamphetamine Glucuronide [extracellular space] ⇌ 4-Hydroxymethamphetamine Glucuronide [periplasm]. 4-Hydroxymethamphetamine Glucuronide diffusion extracellular to periplasm, no gene assigned.
- 4-Hydroxymethamphetamine Glucuronide [periplasm] + H+ [periplasm] → 4-Hydroxymethamphetamine Glucuronide [cytosol] + H+ [cytosol]. Glucuronate transport in via proton symport 4-Hydroxymethamphetamine Glucuronide, periplasmatic, no gene assigned.
- 4-Hydroxymethamphetamine [cytosol] → 4-Hydroxymethamphetamine [periplasm]. beta-glucuronidase reaction product export 4-Hydroxymethamphetamine, periplasmatic, no gene assigned.
- 4-Hydroxymethamphetamine [extracellular space] ⇌ 4-Hydroxymethamphetamine [periplasm]. 4-Hydroxymethamphetamine diffusion extracellular to periplasm, no gene assigned.
- 4-Hydroxypropranolol Glucuronide [extracellular space] ⇌ 4-Hydroxypropranolol Glucuronide [periplasm]. 4-Hydroxypropranolol Glucuronide diffusion extracellular to periplasm, no gene assigned.
- 4-Hydroxypropranolol Glucuronide [periplasm] + H+ [periplasm] → 4-Hydroxypropranolol Glucuronide [cytosol] + H+ [cytosol]. Glucuronate transport in via proton symport 4-Hydroxypropranolol Glucuronide, periplasmatic, no gene assigned.
- 4-Hydroxypropanolol [cytosol] → 4-Hydroxypropanolol [periplasm]. beta-glucuronidase reaction product export 4-Hydroxypropanolol, periplasmatic, no gene assigned.
- 4-Hydroxypropanolol [extracellular space] ⇌ 4-Hydroxypropanolol [periplasm]. 4-Hydroxypropanolol diffusion extracellular to periplasm, no gene assigned.
- 4-Hydroxy Triazolam Glucuronide [extracellular space] ⇌ 4-Hydroxy Triazolam Glucuronide [periplasm]. 4-Hydroxy Triazolam Glucuronide diffusion extracellular to periplasm, no gene assigned.
- 4-Hydroxy Triazolam Glucuronide [periplasm] + H+ [periplasm] → 4-Hydroxy Triazolam Glucuronide [cytosol] + H+ [cytosol]. Glucuronate transport in via proton symport 4-Hydroxy Triazolam Glucuronide, periplasmatic, no gene assigned.
- 4-Hydroxytriazolam [cytosol] → 4-Hydroxytriazolam [periplasm]. beta-glucuronidase reaction product export 4-Hydroxytriazolam, periplasmatic, no gene assigned.
- 4-Hydroxytriazolam [extracellular space] ⇌ 4-Hydroxytriazolam [periplasm]. 4-Hydroxytriazolam diffusion extracellular to periplasm, no gene assigned.
- 4-Hydroxyvoriconazole Glucuronide [extracellular space] ⇌ 4-Hydroxyvoriconazole Glucuronide [periplasm]. 4-Hydroxyvoriconazole Glucuronide diffusion extracellular to periplasm, no gene assigned.
- 4-Hydroxyvoriconazole Glucuronide [periplasm] + H+ [periplasm] → 4-Hydroxyvoriconazole Glucuronide [cytosol] + H+ [cytosol]. Glucuronate transport in via proton symport 4-Hydroxyvoriconazole Glucuronide, periplasmatic, no gene assigned.
- 4-Hydroxyvoriconazole [cytosol] → 4-Hydroxyvoriconazole [periplasm]. beta-glucuronidase reaction product export 4-Hydroxyvoriconazole, periplasmatic, no gene assigned.
- 4-Hydroxyvoriconazole [extracellular space] ⇌ 4-Hydroxyvoriconazole [periplasm]. 4-Hydroxyvoriconazole diffusion extracellular to periplasm, no gene assigned.
- 5-Aminosalicylic Acid (Mesalamine) [extracellular space] ⇌ 5-Aminosalicylic Acid (Mesalamine) [periplasm]. 5-aminosalicylic acid (Mesalamine) diffusion extracellular to periplasm, no gene assigned.
- 5-Aminosalicylic Acid (Mesalamine) [periplasm] ⇌ 5-Aminosalicylic Acid (Mesalamine) [cytosol]. 5-aminosalicylic acid permease, periplasmatic, no gene assigned.
- 5-Methyltetrahydrofolate [extracellular space] ⇌ 5-Methyltetrahydrofolate [periplasm]. 5-Methyltetrahydrofolate diffusion extracellular to periplasm, no gene assigned.
- 5-hydroxy-fluvastatin-glucuronide [extracellular space] ⇌ 5-hydroxy-fluvastatin-glucuronide [periplasm]. 5-hydroxy-fluvastatin-glucuronide diffusion extracellular to periplasm, no gene assigned.
- 5-hydroxy-fluvastatin-glucuronide [periplasm] + H+ [periplasm] → 5-hydroxy-fluvastatin-glucuronide [cytosol] + H+ [cytosol]. Glucuronate transport in via proton symport 5-hydroxy-fluvastatin-glucuronide, periplasmatic, no gene assigned.
- 5-hydroxy-fluvastatin [cytosol] → 5-hydroxy-fluvastatin [periplasm]. beta-glucuronidase reaction product export 5-hydroxy-fluvastatin, periplasmatic, no gene assigned.
- 5-hydroxy-fluvastatin [extracellular space] ⇌ 5-hydroxy-fluvastatin [periplasm]. 5-hydroxy-fluvastatin diffusion extracellular to periplasm, no gene assigned.
- 5-Hydroxy-Sulfapyridine-O-Glucuronide [extracellular space] ⇌ 5-Hydroxy-Sulfapyridine-O-Glucuronide [periplasm]. 5-Hydroxy-Sulfapyridine-O-Glucuronide diffusion extracellular to periplasm, no gene assigned.
- 5-Hydroxy-Sulfapyridine-O-Glucuronide [periplasm] + H+ [periplasm] → 5-Hydroxy-Sulfapyridine-O-Glucuronide [cytosol] + H+ [cytosol]. Glucuronate transport in via proton symport 5-Hydroxy-Sulfapyridine-O-Glucuronide, periplasmatic, no gene assigned.
- 5-Hydroxy-Sulfapyridine [cytosol] → 5-Hydroxy-Sulfapyridine [periplasm]. beta-glucuronidase reaction product export 5-Hydroxy-Sulfapyridine, periplasmatic, no gene assigned.
- 5-Hydroxy-Sulfapyridine [extracellular space] ⇌ 5-Hydroxy-Sulfapyridine [periplasm]. 5-Hydroxy-Sulfapyridine diffusion extracellular to periplasm, no gene assigned.
- 6-beta-OH-gliclazide-glucuronide [extracellular space] ⇌ 6-beta-OH-gliclazide-glucuronide [periplasm]. 6-beta-OH-gliclazide-glucuronide diffusion extracellular to periplasm, no gene assigned.
- 6-beta-OH-gliclazide-glucuronide [periplasm] + H+ [periplasm] → 6-beta-OH-gliclazide-glucuronide [cytosol] + H+ [cytosol]. Glucuronate transport in via proton symport 6-beta-OH-gliclazide-glucuronide, periplasmatic, no gene assigned.
- 6-beta-OH-gliclazide [cytosol] → 6-beta-OH-gliclazide [periplasm]. beta-glucuronidase reaction product export 6-beta-OH-gliclazide, periplasmatic, no gene assigned.
- 6-beta-OH-gliclazide [extracellular space] ⇌ 6-beta-OH-gliclazide [periplasm]. 6-beta-OH-gliclazide diffusion extracellular to periplasm, no gene assigned.
- 6-hydroxy-fluvastatin-glucuronide [extracellular space] ⇌ 6-hydroxy-fluvastatin-glucuronide [periplasm]. 6-hydroxy-fluvastatin-glucuronide diffusion extracellular to periplasm, no gene assigned.
- 6-hydroxy-fluvastatin-glucuronide [periplasm] + H+ [periplasm] → 6-hydroxy-fluvastatin-glucuronide [cytosol] + H+ [cytosol]. Glucuronate transport in via proton symport 6-hydroxy-fluvastatin-glucuronide, periplasmatic, no gene assigned.
- 6-hydroxy-fluvastatin [cytosol] → 6-hydroxy-fluvastatin [periplasm]. beta-glucuronidase reaction product export 6-hydroxy-fluvastatin, periplasmatic, no gene assigned.
- 6-hydroxy-fluvastatin [extracellular space] ⇌ 6-hydroxy-fluvastatin [periplasm]. 6-hydroxy-fluvastatin diffusion extracellular to periplasm, no gene assigned.
- 7-Aminoclonazepam [extracellular space] ⇌ 7-Aminoclonazepam [periplasm]. 7-Aminoclonazepam diffusion extracellular to periplasm, no gene assigned.
- 7-beta-OH-gliclazide-glucuronide [extracellular space] ⇌ 7-beta-OH-gliclazide-glucuronide [periplasm]. 7-beta-OH-gliclazide-glucuronide diffusion extracellular to periplasm, no gene assigned.
- 7-beta-OH-gliclazide-glucuronide [periplasm] + H+ [periplasm] → 7-beta-OH-gliclazide-glucuronide [cytosol] + H+ [cytosol]. Glucuronate transport in via proton symport (in),7-beta-OH-gliclazide-glucuronide, periplasmatic, no gene assigned.
- 7-beta-OH-gliclazide [cytosol] → 7-beta-OH-gliclazide [periplasm]. beta-glucuronidase reaction product export,7-beta-OH-gliclazide, periplasmatic, no gene assigned.
- 7-beta-OH-gliclazide [extracellular space] ⇌ 7-beta-OH-gliclazide [periplasm]. 7-beta-OH-gliclazide diffusion extracellular to periplasm, no gene assigned.
- 7-Dehydrochenodeoxycholate [extracellular space] ⇌ 7-Dehydrochenodeoxycholate [periplasm]. 7-Dehydrochenodeoxycholate diffusion extracellular to periplasm, no gene assigned.
- 3alpha,12alpha-Dihydroxy-7-oxo-5beta-cholanate [extracellular space] ⇌ 3alpha,12alpha-Dihydroxy-7-oxo-5beta-cholanate [periplasm]. 3alpha,12alpha-Dihydroxy-7-oxo-5beta-cholanate diffusion extracellular to periplasm, no gene assigned.
- 3alpha,12alpha-Dihydroxy-7-oxo-5beta-cholanate [periplasm] + H+ [periplasm] ⇌ 3alpha,12alpha-Dihydroxy-7-oxo-5beta-cholanate [cytosol] + H+ [cytosol]. Bile acid transport, 7-Dehydrocholate, periplasmatic, no gene assigned.
- 7-hydroxy-Efavirenz Glucuronide [extracellular space] ⇌ 7-hydroxy-Efavirenz Glucuronide [periplasm]. 7-hydroxy-Efavirenz Glucuronide diffusion extracellular to periplasm, no gene assigned.
- 7-hydroxy-Efavirenz Glucuronide [periplasm] + H+ [periplasm] → 7-hydroxy-Efavirenz Glucuronide [cytosol] + H+ [cytosol]. Glucuronate transport in via proton symport 7-hydroxy-Efavirenz Glucuronide, periplasmatic, no gene assigned.
- 7-hydroxy-Efavirenz [cytosol] → 7-hydroxy-Efavirenz [periplasm]. beta-glucuronidase reaction product export 7-hydroxy-Efavirenz, periplasmatic, no gene assigned.
- 7-hydroxy-Efavirenz [extracellular space] ⇌ 7-hydroxy-Efavirenz [periplasm]. 7-hydroxy-Efavirenz diffusion extracellular to periplasm, no gene assigned.
- 8,14-Dihydroxyefavirenz Glucuronide [extracellular space] ⇌ 8,14-Dihydroxyefavirenz Glucuronide [periplasm]. 8,14-Dihydroxyefavirenz Glucuronide diffusion extracellular to periplasm, no gene assigned.
- 8,14-Dihydroxyefavirenz Glucuronide [periplasm] + H+ [periplasm] → 8,14-Dihydroxyefavirenz Glucuronide [cytosol] + H+ [cytosol]. Glucuronate transport in via proton symport 8 14-Dihydroxyefavirenz Glucuronide, periplasmatic, no gene assigned.
- 8,14-Dihydroxyefavirenz [cytosol] → 8,14-Dihydroxyefavirenz [periplasm]. beta-glucuronidase reaction product export 8 14-Dihydroxyefavirenz, periplasmatic, no gene assigned.
- 8,14-Dihydroxyefavirenz [extracellular space] ⇌ 8,14-Dihydroxyefavirenz [periplasm]. 8,14-Dihydroxyefavirenz diffusion extracellular to periplasm, no gene assigned.
- 8-hydroxy-Efavirenz Glucuronide [extracellular space] ⇌ 8-hydroxy-Efavirenz Glucuronide [periplasm]. 8-hydroxy-Efavirenz Glucuronide diffusion extracellular to periplasm, no gene assigned.
- 8-hydroxy-Efavirenz Glucuronide [periplasm] + H+ [periplasm] → 8-hydroxy-Efavirenz Glucuronide [cytosol] + H+ [cytosol]. Glucuronate transport in via proton symport 8-hydroxy-Efavirenz Glucuronide, periplasmatic, no gene assigned.
- 8-hydroxy-Efavirenz [cytosol] → 8-hydroxy-Efavirenz [periplasm]. beta-glucuronidase reaction product export 8-hydroxy-Efavirenz, periplasmatic, no gene assigned.
- 8-hydroxy-Efavirenz [extracellular space] ⇌ 8-hydroxy-Efavirenz [periplasm]. 8-hydroxy-Efavirenz diffusion extracellular to periplasm, no gene assigned.
- N-Acetyl-5-Aminosalicylic Acid [cytosol] ⇌ N-Acetyl-5-Aminosalicylic Acid [periplasm]. N-Acetyl-5-Aminosalicylic Acid permease, periplasmatic, no gene assigned.
- N-Acetyl-5-Aminosalicylic Acid [extracellular space] ⇌ N-Acetyl-5-Aminosalicylic Acid [periplasm]. N-Acetyl-5-Aminosalicylic Acid diffusion extracellular to periplasm, no gene assigned.
- Acetoacetate [extracellular space] ⇌ Acetoacetate [periplasm]. acetoacetate diffusion extracellular to periplasm, no gene assigned.
- Acetoacetate [periplasm] + H+ [periplasm] ⇌ Acetoacetate [cytosol] + H+ [cytosol]. Acetoacetate Transport via Proton Symport, periplasmatic, no gene assigned.
- Acetaldehyde [extracellular space] ⇌ Acetaldehyde [periplasm]. acetaldehyde diffusion extracellular to periplasm, no gene assigned.
- Acetaldehyde [periplasm] ⇌ Acetaldehyde [cytosol]. Acetaldehyde Reversible Transport, periplasmatic, no gene assigned.
- N-acetyl-D-glucosamine [extracellular space] ⇌ N-acetyl-D-glucosamine [periplasm]. N-acetyl-D-glucosamine diffusion extracellular to periplasm, no gene assigned.
- N-acetyl-D-glucosamine [periplasm] + Phosphoenolpyruvate [cytosol] → N-acetyl-D-glucosamine 6-phosphate(2-) [cytosol] + Pyruvate [cytosol]. N-Acetyl-D-glucosamine transport via PEP:Pyr PTS, periplasmatic, no gene assigned.
- N-Acetylisoniazid [cytosol] ⇌ N-Acetylisoniazid [periplasm]. N-Acetylisoniazid permease, periplasmatic, no gene assigned.
- N-Acetylisoniazid [extracellular space] ⇌ N-Acetylisoniazid [periplasm]. N-Acetylisoniazid diffusion extracellular to periplasm, no gene assigned.
- Acetaminophen glucuronide [extracellular space] ⇌ Acetaminophen glucuronide [periplasm]. Acetaminophen glucuronide diffusion extracellular to periplasm, no gene assigned.
- Acetaminophen glucuronide [periplasm] + H+ [periplasm] → Acetaminophen glucuronide [cytosol] + H+ [cytosol]. Glucuronate transport in via proton symport Acetaminophen glucuronide, periplasmatic, no gene assigned.
- Acetaminophen Glucuronide [extracellular space] ⇌ Acetaminophen Glucuronide [periplasm]. Acetaminophen Glucuronide diffusion extracellular to periplasm, no gene assigned.
- Acetaminophen Glucuronide [periplasm] + H+ [periplasm] → Acetaminophen Glucuronide [cytosol] + H+ [cytosol]. Glucuronate transport in via proton symport Acetaminophen Glucuronide, periplasmatic, no gene assigned.
- acetaminophen/ paracetamol [cytosol] → acetaminophen/ paracetamol [periplasm]. beta-glucuronidase reaction product export Acetaminophen, periplasmatic, no gene assigned.
- acetaminophen/ paracetamol [extracellular space] ⇌ acetaminophen/ paracetamol [periplasm]. acetaminophen/ paracetamol diffusion extracellular to periplasm, no gene assigned.
- N-acetylneuraminate [extracellular space] ⇌ N-acetylneuraminate [periplasm]. N-acetylneuraminate diffusion extracellular to periplasm, no gene assigned.
- N-acetylneuraminate [periplasm] + ATP [cytosol] + H2O [cytosol] → N-acetylneuraminate [cytosol] + ADP [cytosol] + H+ [cytosol] + phosphate [cytosol]. N-acetylneuraminic acid uptake via ABC transporter, periplasmatic, no gene assigned.
- Acetyl 4-Aminobenzoylglycine Glucuronide [extracellular space] ⇌ Acetyl 4-Aminobenzoylglycine Glucuronide [periplasm]. Acetyl 4-Aminobenzoylglycine Glucuronide diffusion extracellular to periplasm, no gene assigned.
- Acetyl 4-Aminobenzoylglycine Glucuronide [periplasm] + H+ [periplasm] → Acetyl 4-Aminobenzoylglycine Glucuronide [cytosol] + H+ [cytosol]. Glucuronate transport in via proton symport Acetyl 4-Aminobenzoylglycine Glucuronide, periplasmatic, no gene assigned.
- Acetyl 4-Aminobenzoylglycine [cytosol] → Acetyl 4-Aminobenzoylglycine [periplasm]. beta-glucuronidase reaction product export Acetyl 4-Aminobenzoylglycine, periplasmatic, no gene assigned.
- Acetyl 4-Aminobenzoylglycine [extracellular space] ⇌ Acetyl 4-Aminobenzoylglycine [periplasm]. Acetyl 4-Aminobenzoylglycine diffusion extracellular to periplasm, no gene assigned.
- Acetate [extracellular space] ⇌ Acetate [periplasm]. acetate diffusion extracellular to periplasm, no gene assigned.
- Acetate [periplasm] ⇌ Acetate [cytosol]. acetate transporter, periplasmatic, no gene assigned.
- Adenosine [extracellular space] ⇌ Adenosine [periplasm]. Adenosine diffusion extracellular to periplasm, no gene assigned.
- Adenosine [periplasm] + H+ [periplasm] ⇌ Adenosine [cytosol] + H+ [cytosol]. Adenosine Transport Cnt3, periplasmatic, no gene assigned.
- Adenosylcobalamin [extracellular space] ⇌ Adenosylcobalamin [periplasm]. Adenosylcobalamin diffusion extracellular to periplasm, no gene assigned.
- Adenosylcobalamin [periplasm] + ATP [cytosol] + H2O [cytosol] → Adenosylcobalamin [cytosol] + ADP [cytosol] + H+ [cytosol] + phosphate [cytosol]. Adenosylcobalamin transport via ABC system, periplasmatic, no gene assigned.
- Adenosylcobalamin [cytosol] → Adenosylcobalamin [periplasm]. Release of B12 by SIMPle Diffusion, periplasmatic, no gene assigned.

Subsystem: Transport, periplasmatic